Pathway: Galactose metabolism - Lysobacter enzymogenes C3
KEGG pathway lez00052
Organism: Lysobacter enzymogenes C3 (Prokaryotes > Bacteria > other Gammaproteobacteria > Lysobacter)
Derived from the reference map by orthology, which does not show that the pathway is active here.
Class: Metabolism > Carbohydrate metabolism

[Reactions]
  UDP-alpha-D-galactose <=> UDP-glucose. UDP-glucose <=> UDP-alpha-D-galactose (R00291, EC 5.1.3.2). Catalysed by UDP-glucose 4-epimerase: GLE_2468, GLE_2487, GLE_3874.
  2-Dehydro-3-deoxy-D-galactonate => 2-Dehydro-3-deoxy-6-phospho-D-galactonate. ATP + 2-Dehydro-3-deoxy-D-galactonate <=> ADP + 2-Dehydro-3-deoxy-6-phospho-D-galactonate (R03387, EC 2.7.1.58). Catalysed by 2-dehydro-3-deoxygalactonokinase: GLE_4619.
  D-Tagatose 6-phosphate <=> D-Tagatose 1,6-bisphosphate. D-Tagatose 6-phosphate + ATP <=> D-Tagatose 1,6-bisphosphate + ADP (R03236, EC 2.7.1.11). Catalysed by ATP-dependent phosphofructokinase / diphosphate-dependent phosphofructokinase: pfkA (GLE_0856).
  D-Tagatose 1,6-bisphosphate <=> Glycerone phosphate + D-Glyceraldehyde 3-phosphate (R01069, EC 4.1.2.40). Catalysed by D-tagatose-1,6-bisphosphate aldolase subunit GatZ/KbaZ: lacD (GLE_3658).
  alpha-D-Glucose <=> alpha-D-Glucose 6-phosphate. ATP + alpha-D-Glucose <=> ADP + alpha-D-Glucose 6-phosphate (R01786, EC 2.7.1.2). Catalysed by glucokinase: glk (GLE_2776), glk (GLE_3662), glk (GLE_5159).
  Sucrose => D-Glucose + D-Fructose. Sucrose + H2O <=> D-Fructose + D-Glucose (R00801, EC 3.2.1.20). Catalysed by alpha-glucosidase: GLE_0338, GLE_3654.
  D-Glucose 1-phosphate <=> UDP-glucose. UTP + D-Glucose 1-phosphate <=> Diphosphate + UDP-glucose (R00289, EC 2.7.7.9). Catalysed by UTP--glucose-1-phosphate uridylyltransferase: galU (GLE_2919).
  D-Glucose 1-phosphate <=> alpha-D-Glucose 6-phosphate (R00959, EC 5.4.2.2). Catalysed by phosphomannomutase / phosphoglucomutase: GLE_0254.
  D-Galactosamine 6-phosphate => D-Tagatose 6-phosphate. D-Galactosamine 6-phosphate + H2O <=> D-Tagatose 6-phosphate + Ammonia (R08365, EC 3.5.99.-). Catalysed by D-galactosamine 6-phosphate deaminase/isomerase: GLE_3656.
